Beta-alanine metabolism in Bacillus cereus AH1272
Subsystem of AGORA2 Bacillus cereus AH1272, a genome-scale metabolic model of Bacillus cereus AH1272, version 2.01. It holds 9 reactions and 23 genes.

- 3-hydroxypropanoyl-CoA(4-) + H2O => 3-hydroxypropionate + CoA + H+ in the cytosol. 3-Hydroxyisobutyryl-Coenzyme A Hydrolase (EC 3.1.2.4), encoded by BCERE0029_RS11155 or WP_000134895.1.
- 4-Aminobutanal + H2O + NAD+ => 4-Aminobutanoate + 2 H+ + NADH in the cytosol. Aminobutyraldehyde Dehydrogenase (EC 1.2.1.-, 1.2.1.19, 1.2.1.3), encoded by (BCERE0029_RS06170 or BCERE0029_RS16275 or BCERE0029_RS16075 or WP_000028361.1 or WP_000716489.1) or (BCERE0029_RS11460 or BCERE0029_RS17580 or WP_000414857.1 or WP_000591695.1).
- 4-Aminobutanal + H2O + NADP+ <=> 4-Aminobutanoate + 2 H+ + NADPH in the cytosol. 4-Aminobutyraldehyde:nad[c]+ oxidoreductase (EC 1.2.1.3), encoded by WP_000716489.1 or BCERE0029_RS16075 or WP_000028361.1 or BCERE0029_RS06170 or BCERE0029_RS16275.
- L-aspartate + H+ => beta-alanine + CO2 in the cytosol. Aspartate 1-Decarboxylase (EC 4.1.1.11, 4.1.1.15), encoded by 526993.3.5344.peg.
- beta-alanine + Pyruvate <=> L-alanine + 3-oxopropanoate in the cytosol. B-alanine-pyruvate aminotransferase (EC 2.6.1.18), encoded by WP_002077948.1 or WP_000648379.1.
- beta-Alanopine + H2O + NAD+ <=> beta-alanine + H+ + NADH + Pyruvate in the cytosol. N-(D-1-carboxyethyl)-beta-alanine:NAD+ oxidoreductase(beta-alanine-forming), encoded by WP_000637210.1 or BCERE0029_RS10640 or BCERE0029_RS02850.
- H2O + N-Acetyl-beta-alanine <=> Acetate + beta-alanine in the cytosol. N-Acetyl-beta-alanine amidohydrolase, encoded by WP_016130215.1 or BCERE0029_RS18950.
- beta-Alanyl-CoA <=> H+ + Ammonium + acryloyl-CoA(4-) in the cytosol. beta-Alanyl-CoA cmmonia-lyase, encoded by WP_000813951.1 or WP_000041279.1 or BCERE0029_RS21650 or BCERE0029_RS16300.
- beta-Aminopropion aldehyde + H2O + NAD+ => beta-alanine + 2 H+ + NADH in the cytosol. Beta-Aminopropion Aldehyde:NAD+ Oxidoreductase, encoded by WP_000716489.1 or BCERE0029_RS16075 or WP_000028361.1 or BCERE0029_RS06170 or BCERE0029_RS16275.